One subsystem of reduced_model_WT_P2_Bio141_with_exchange_reactions (LewisLabUCSD/iCHO3K), a genome-scale metabolic model of an organism or community that the file does not name: 12 reactions and 24 genes.

1. NADP-Retinol Dehydrogenase
   nicotinamide adenine dinucleotide phosphate + all-trans-retinol => proton + nicotinamide adenine dinucleotide phosphate - reduced + all-trans-retinal  (endoplasmic reticulum)
   Genes: Rdh11 or Dhrs9 or Rdh8 or Rdh10 or Rdh12 or Dhrs3

2. Retinal:NAD+ Oxidoreductase
   h2o + nicotinamide adenine dinucleotide + all-trans-retinal => 2 proton + nicotinamide adenine dinucleotide - reduced + retinoate  (endoplasmic reticulum)
   Genes: Aldh1a2 or LOC100761706

3. HMR_6701
   o2 + proton + nicotinamide adenine dinucleotide phosphate - reduced + retinoate => h2o + nicotinamide adenine dinucleotide phosphate + 4 hydroxy retinoic acid  (endoplasmic reticulum)
   Genes: LOC100755549

4. HMR_6703
   o2 + nicotinamide adenine dinucleotide phosphate - reduced + 4 hydroxy retinoic acid => h2o + proton + nicotinamide adenine dinucleotide phosphate + 4-oxo-all-trans-retinoate  (endoplasmic reticulum)
   Genes: LOC100756748

5. RE3050
   h2o + nicotinamide adenine dinucleotide + cis-13-retinal <=> 2 proton + nicotinamide adenine dinucleotide - reduced + retinoate  (endoplasmic reticulum)

6. Alcohol Dehydrogenase
   nicotinamide adenine dinucleotide + all-trans-retinol => proton + nicotinamide adenine dinucleotide - reduced + all-trans-retinal  (endoplasmic reticulum)
   Genes: LOC100762147 or Rdh5 or Adhfe1 or LOC100760372 or LOC100767061 or Adh7 or Adh5 or LOC100767633

7. 13-cis-retinoic acid isomerase
   retinoate <=> 13-cis-retinoate  (cytosol)
   Genes: LOC100766772 or Gstp1

8. RE1903
   h2o + nicotinamide adenine dinucleotide + cis-13-retinal <=> 2 proton + nicotinamide adenine dinucleotide - reduced + 13-cis-retinoate  (endoplasmic reticulum)

9. Lecithin retinol acyltransferase (11-cis)
   phosphatidylcholine + 11-cis-retinol => lysophosphatidylcholine + fatty acid 11-cis-retinol  (cytosol)
   Genes: Lrat or Awat2 or Dgat1

10. retinyl ester hydrolase (11-cis)
   h2o + fatty acid 11-cis-retinol => proton + r total 2 position + 11-cis-retinol  (cytosol)
   Genes: Rpe65

11. Lecithin retinol acyltransferase (9-cis)
   phosphatidylcholine + 9-cis-retinol => lysophosphatidylcholine + fatty acid 9-cis-retinol  (cytosol)
   Genes: Awat2 or Dgat1

12. retinyl ester hydrolase (9-cis)
   h2o + fatty acid 9-cis-retinol => proton + r total 2 position + 9-cis-retinol  (cytosol)
   Genes: Rpe65

Genes: Rdh11, Dhrs9, Rdh8, Rdh10, Rdh12, Dhrs3, LOC100762147, Rdh5, Adhfe1, LOC100760372, LOC100767061, Adh7, Adh5, LOC100767633, Aldh1a2, LOC100761706, LOC100755549, LOC100756748, Lrat, Awat2, Dgat1, LOC100766772, Gstp1, Rpe65

Subsystem: VITAMIN A METABOLISM